Novobiocin biosynthesis in Francisella tularensis subsp. tularensis (strain WY96-3418)
Subsystem of Path2Models BMID000000140585, a genome-scale metabolic model of Francisella tularensis subsp. tularensis (strain WY96-3418). It holds 1 reaction and 2 genes.
The model assigns no subsystems; reactions are grouped by the KEGG pathway of their KEGG reaction, so a group may be only a fragment of its pathway. Arrows are two-way because the pipeline did not curate directions.

reaction | equation | compartment | EC | gene rule | PMID
MNXR32524_i: L-tyrosine:2-oxoglutarate aminotransferase | 2-oxoglutarate + L-tyrosine zwitterion <=> 3-(4-hydroxyphenyl)pyruvate + L-glutamate | intracellular | 2.6.1.1, 2.6.1.5, 2.6.1.57, 2.6.1.9 | FTW_1208 or FTW_1295 | -

Genes: FTW_1208, FTW_1295